# Taurine and hypotaurine metabolism - Burkholderia mallei ATCC 23344
KEGG pathway bma00430
Organism: Burkholderia mallei ATCC 23344 (Prokaryotes > Bacteria > Betaproteobacteria > Burkholderia)
Genes are placed on KEGG's reference pathway by orthology. The organism may not use every step.
Class: Metabolism > Metabolism of other amino acids

[Phosphate acetyltransferase-acetate kinase pathway, acetyl-CoA => acetate (module M00579, complete in this genome)]
(1) Acetyl-CoA <=> Acetyl phosphate. Acetyl-CoA + Orthophosphate <=> CoA + Acetyl phosphate (R00230, EC 2.3.1.8). Catalysed by phosphate acetyltransferase: BMAA0121.
(2) Acetyl phosphate <=> Acetate. ATP + Acetate <=> ADP + Acetyl phosphate (R00315, EC 2.7.2.1). Catalysed by acetate kinase: ackA (BMAA0120).

[Further reactions]
  Taurine => 5-L-Glutamyl-taurine. (5-L-Glutamyl)-peptide + Taurine <=> Peptide + 5-L-Glutamyl-taurine (R01687, EC 2.3.2.2). Catalysed by gamma-glutamyltranspeptidase / glutathione hydrolase: ggt-1 (BMA0245), ggt-2 (BMA3237), ggt (BMAA0996).
  Taurine => Aminoacetaldehyde + Sulfite. Taurine + 2-Oxoglutarate + Oxygen <=> Sulfite + Aminoacetaldehyde + Succinate + CO2 (R05320, EC 1.14.11.17). Catalysed by taurine dioxygenase: BMAA1583.

[Compounds on the reference map, across all species]
Pyruvate; Acetyl-CoA; L-Glutamate; 2-Oxoglutarate; Acetate; L-Alanine; Acetaldehyde; Sulfite; L-Cysteine; Acetyl phosphate; Taurine; L-Cysteate; Hypotaurine; Sulfoacetaldehyde; 3-Sulfino-L-alanine; Cysteamine; Taurocyamine; N-Phosphotaurocyamine; Taurocholate; 2-Hydroxyethanesulfonate; 5-L-Glutamyl-taurine; Aminoacetaldehyde; Sulfoacetate; Sulfoacetyl-CoA

[Modules complete in this genome]
  Phosphate acetyltransferase-acetate kinase pathway, acetyl-CoA => acetate (M00579)

[Related pathways]
  Cysteine and methionine metabolism; Cyanoamino acid metabolism; Glutathione metabolism; Pyruvate metabolism; Sulfur metabolism
